One subsystem of Alcanivorax-pacificus (paromita98/RECONSTRUCTION-OF-GENOME-SCALE-METABOLIC-MODEL), a genome-scale metabolic model of Isoalcanivorax pacificus: 7 reactions and 4 genes.

1. L-Aspartate:2-oxoglutarate aminotransferase, EC 2.6.1.1
   2-Oxoglutarate + L-Aspartate ⇌ L-Glutamate + Oxaloacetate  (cytosol)
   Genes: NZ_CP004387_1_2312450_2313616 or NZ_CP004387_1_766804_765707

2. L-Phenylalanine:2-oxoglutarate aminotransferase, EC 2.6.1.1, 2.6.1.57, 2.6.1.27
   2-Oxoglutarate + L-Phenylalanine ⇌ L-Glutamate + Phenylpyruvate  (cytosol)
   Genes: NZ_CP004387_1_2312459_2313628 or NZ_CP004387_1_766804_765707

3. L-Tyrosine:2-oxoglutarate aminotransferase, EC 2.6.1.1
   2-Oxoglutarate + L-Tyrosine ⇌ L-Glutamate + p-hydroxyphenylpyruvate  (cytosol)
   Genes: NZ_CP004387_1_2312450_2313616 or NZ_CP004387_1_766804_765707 or NZ_CP004387_1_892379_893545

4. L-Cysteine:2-oxoglutarate aminotransferase, EC 2.6.1.1
   2-Oxoglutarate + L-Cysteine ⇌ L-Glutamate + Mercaptopyruvate  (cytosol)
   Genes: NZ_CP004387_1_2312450_2313616 or NZ_CP004387_1_766804_765707

5. L-Cysteate:2-oxoglutarate aminotransferase, EC 2.6.1.1
   2-Oxoglutarate + L-Cysteate ⇌ L-Glutamate + 3-Sulfopyruvate  (cytosol)
   Genes: NZ_CP004387_1_2312450_2313616 or NZ_CP004387_1_766804_765707

6. 3-Sulfino-L-alanine:2-oxoglutarate aminotransferase, EC 2.6.1.1
   2-Oxoglutarate + 3-Sulfinoalanine ⇌ L-Glutamate + 3-Sulfinopyruvate  (cytosol)
   Genes: NZ_CP004387_1_2312450_2313616 or NZ_CP004387_1_766804_765707

7. L-erythro-4-Hydroxyglutamate:2-oxoglutarate aminotransferase, EC 2.6.1.1
   2-Oxoglutarate + (2S,4R)-2-amino-4-hydroxypentanedioate ⇌ L-Glutamate + (2R)-2-hydroxy-4-oxopentanedioate  (cytosol)
   Genes: NZ_CP004387_1_2312450_2313616 or NZ_CP004387_1_766804_765707

Subsystem: (R)-cysteate degradation